HOT1A3_Majority_nogap_model_SEED_model (wosnat/HOT1A3-model): Glyoxylate and dicarboxylate metabolism
Organism: an organism or community that the file does not name
13 reactions and 18 genes.
The model file names no subsystems; reactions are grouped by the subsystem or pathway that their identifiers have in BiGG, VMH, KEGG or MetaCyc, so a group may be only a fragment of its pathway.

reaction | equation | compartment | EC | gene rule | PMID
rxn00336_c0: isocitrate glyoxylate lyase succinate forming | Isocitrate → Succinate + Glyoxalate | cytosol_0 | 4.1.3.1 | ACZ81_RS13685 | -
rxn00512_c0: Glycolate:NAD+ oxidoreductase | NADH + Glyoxalate + H+ → NAD + Glycolate | cytosol_0 | 1.1.1.26, 1.1.1.29, 1.1.99.14 | ACZ81_RS19665 | -
rxn01280_c0: Glycerate NAD plus oxidoreductase | NAD + Glycerate ⇌ NADH + H+ + Tartronate semialdehyde | cytosol_0 | 1.1.1.60 | ACZ81_RS09945 | -
rxn01015_c0: hydroxypyruvate aldose ketose isomerase | Hydroxypyruvate ⇌ Tartronate semialdehyde | cytosol_0 | 5.3.1.22 | ACZ81_RS01575 | -
rxn01281_c0: Glycerate NADP plus oxidoreductase | NADP + Glycerate ⇌ NADPH + H+ + Tartronate semialdehyde | cytosol_0 | 1.1.1.60 | ACZ81_RS09945 | -
rxn03440_c0: rxn03440 | L-erythro-3-Methylmalyl-CoA ⇌ H2O + Mesaconyl-CoA | cytosol_0 | 4.2.1.148 | ACZ81_RS11020 | -
rxn00006_c0: hydrogen-peroxide:hydrogen-peroxide oxidoreductase | 2 H2O + O2 → 2 H2O2 | cytosol_0 | 1.11.1.21, 1.11.1.6 | ACZ81_RS16920 or ACZ81_RS02015 or ACZ81_RS11995 | -
rxn00691_c0: 10-Formyltetrahydrofolate amidohydrolase | H2O + 10-Formyltetrahydrofolate → Formate + H+ + Tetrahydrofolate | cytosol_0 | 3.5.1.10 | ACZ81_RS01750 or ACZ81_RS01760 | -
rxn00371_c0: Formate:NAD+ oxidoreductase | NAD + Formate → NADH + CO2 | cytosol_0 | 1.17.1.9, 1.2.1.2 | ACZ81_RS08470 | -
rxn00908_c0: glycine synthase | NAD + Glycine + Tetrahydrofolate → NADH + CO2 + NH3 + 5-10-Methylenetetrahydrofolate | cytosol_0 | 1.4.4.2, 1.8.1.4, 2.1.2.10 | ACZ81_RS14465 | -
rxn12822_c0: L-Glutamate:ferredoxin oxidoreductase (transaminating) | 2 L-Glutamate + 2 Oxidizedferredoxin ⇌ 2-Oxoglutarate + L-Glutamine + 2 H+ + 2 Reducedferredoxin | cytosol_0 | 1.4.7.1 | ACZ81_RS10350 | -
rxn00980_c0: 2-Phosphoglycolate phosphohydrolase | H2O + 2-Phosphoglycolate → Phosphate + Glycolate | cytosol_0 | 3.1.3.18 | ACZ81_RS03010 or ACZ81_RS10880 or ACZ81_RS01535 or ACZ81_RS08530 | -
rxn01305_c0: 1 2 Ethanediol NAD plus oxidoreductase | NAD + 1,2-Ethanediol ⇌ NADH + H+ + Glycolaldehyde | cytosol_0 | 1.1.1.77 | ACZ81_RS07000 | -

Genes: ACZ81_RS13685, ACZ81_RS19665, ACZ81_RS08470, ACZ81_RS09945, ACZ81_RS11020, ACZ81_RS01575, ACZ81_RS16920, ACZ81_RS02015, ACZ81_RS11995, ACZ81_RS14465, ACZ81_RS01750, ACZ81_RS01760, ACZ81_RS10350, ACZ81_RS03010, ACZ81_RS10880, ACZ81_RS01535, ACZ81_RS08530, ACZ81_RS07000